Dioxin degradation in Mycobacterium tuberculosis 7199-99
Subsystem of Path2Models BMID000000142335, a genome-scale metabolic model of Mycobacterium tuberculosis 7199-99. It holds 3 reactions and 4 genes.
The model assigns no subsystems; reactions are grouped by the KEGG pathway of their KEGG reaction, so a group may be only a fragment of its pathway. Arrows are two-way because the pipeline did not curate directions.

1. R02601, EC 4.2.1.-, 4.2.1.80
   H2O + 2-Hydroxy-2,4-pentadienoate <-> 4-hydroxy-2-oxopentanoate  (intracellular)
   Genes: MT7199_3598

2. 4-hydroxy-2-oxopentanoate pyruvate-lyase (acetaldehyde-forming), EC 4.1.3.39
   pyruvate + acetaldehyde <-> 4-hydroxy-2-oxopentanoate  (intracellular)
   Genes: MT7199_3532 or MT7199_3596

3. acetaldehyde:NAD+ oxidoreductase (CoA-acetylating), EC 1.2.1.10
   H(+) + NADH(2-) + acetyl-CoA(4-) <-> CoA + acetaldehyde + NAD(+)  (intracellular)
   Genes: MT7199_3597

Genes: MT7199_3532, MT7199_3596, MT7199_3598, MT7199_3597